Phenylalanine metabolism in Dorea longicatena 1 (metagenomic species pangenome msp_0307)
Subsystem of Gut microbiome atlas model msp_0307, a genome-scale metabolic model of Dorea longicatena 1 (metagenomic species pangenome msp_0307). It holds 6 reactions.
The model file names no subsystems; reactions are grouped by the subsystem or pathway that their identifiers have in BiGG, VMH, KEGG or MetaCyc, so a group may be only a fragment of its pathway.

reaction | equation | compartment | EC | gene rule | PMID
rxn00171: acetaldehyde:NAD+ oxidoreductase (CoA-acetylating) | NAD + CoA + Acetaldehyde → NADH + Acetyl-CoA + H+ | cytosol | 1.2.1.10 | - | -
rxn00493: L-Phenylalanine:2-oxoglutarate aminotransferase | 2-Oxoglutarate + L-Phenylalanine ⇌ L-Glutamate + Phenylpyruvate | cytosol | 2.6.1.1, 2.6.1.1, 2.6.1.9, 2.6.1.5, 2.6.1.57, 2.6.1.58, 2.6.1.9 | - | -
rxn01037: N-Benzoylglycine amidohydrolase | H2O + Hippurate ⇌ Glycine + Benzoate | cytosol | 3.5.1.32 | - | -
rxn01426: S-Adenosyl-L-methionine:caffeoyl-CoA 3-O-methyltransferase | S-Adenosyl-L-methionine + Caffeoyl-CoA → S-Adenosyl-homocysteine + H+ + Feruloyl-CoA | cytosol | 2.1.1.104 | - | -
rxn01610: Phenylpropanoate:NAD+ delta2-oxidoreductase | NADH + H+ + (E)-Cinnamate → NAD + Phenylpropanoate | cytosol | 1.3.1.31 | - | -
rxn01842: Phenylacetate:CoA ligase | ATP + CoA + PACT → PPi + AMP + Phenylacetyl-CoA | cytosol | 6.2.1.30 | - | -